One subsystem of Model Exported from COBRA Toolbox (emilpaulitz/PCM), a genome-scale metabolic model of an organism or community that the file does not name: 10 reactions and 18 genes.

1. 2-(Nomega-L-arginino)succinate arginine-lyase (fumarate-forming), EC 4.3.2.1
   N-(L-Arginino)succinate <=> L-Arginine + 2 H+, proton + Fumarate  (chloroplast)
   Genes: LOC109837592

2. N2-Acetyl-L-ornithine:L-glutamate N-acetyltransferase, EC 2.3.1.35
   Glutamate + H+, proton + N-Acetylornithine => L-Ornithine + N-Acetyl-L-glutamate  (chloroplast)
   Genes: LOC109846567

3. Carbamoyl-phosphate:L-ornithine carbamoyltransferase, EC 2.1.3.3
   L-Ornithine + Carbamoyl phosphate <=> Orthophosphate + L-Citrulline  (chloroplast)
   Genes: LOC109828936

4. L-Citrulline:L-aspartate ligase (AMP-forming), EC 6.3.4.5
   Adenosine 5-triphosphate + Aspartate + L-Citrulline => Diphosphate, Pyrophosphate + Adenosine 5-monophosphate + N-(L-Arginino)succinate  (chloroplast)
   Genes: LOC109820384 or LOC109844517 or lcl_NC_033794.1_prot_XP_020242104.1_1274 or lcl_NC_033794.1_prot_XP_020242112.1_1275 or lcl_NC_033794.1_prot_XP_020242117.1_1276 or lcl_NC_033794.1_prot_XP_020242125.1_1277 or lcl_NC_033799.1_prot_XP_020269167.1_442 or lcl_NC_033799.1_prot_XP_020269168.1_441

5. ATP:N-acetyl-L-glutamate 5-phosphotransferase, EC 2.7.2.8
   Adenosine 5-triphosphate + H+, proton + N-Acetyl-L-glutamate <=> Adenosine 5-diphosphate + N-Acetyl-L-glutamate 5-phosphate  (chloroplast)

6. N-acetyl-L-glutamate-5-semialdehyde:NADP+ 5-oxidoreductase (phosphrylating), EC 1.2.1.38
   NADP+ + Orthophosphate + H+, proton + N-Acetyl-L-glutamate 5-semialdehyde <=> NADPH + N-Acetyl-L-glutamate 5-phosphate  (chloroplast)

7. acetyl-CoA:L-glutamate N-acetyltransferase, EC 2.3.1.1
   [FA0705] CoA 2:0 [Acetyl coenzyme A] + Glutamate + H+, proton <=> CoA + N-Acetyl-L-glutamate  (chloroplast)
   Genes: LOC109846567

8. N2-Acetyl-L-ornithine:2-oxoglutarate aminotransferase, EC 2.6.1.11
   alpha-Ketoglutarate, 2-Oxoglutarate + H+, proton + N-Acetylornithine <=> Glutamate + N-Acetyl-L-glutamate 5-semialdehyde  (chloroplast)
   Genes: LOC109842833

9. Gln synthetase, EC 6.3.1.2
   Adenosine 5-triphosphate + Ammonia + Glutamate => Adenosine 5-diphosphate + Orthophosphate + Glutamine + H+, proton  (chloroplast)
   Genes: LOC109849342 or lcl_NC_033794.1_prot_XP_020242238.1_1289 or lcl_NC_033799.1_prot_XP_020269139.1_1911 or lcl_NC_033801.1_prot_XP_020276927.1_3242

10. CBP synthase, EC 6.3.5.5
   H2O, water + 2 Adenosine 5-triphosphate + Glutamine + Bicarbonate => 2 Adenosine 5-diphosphate + Orthophosphate + Glutamate + 2 H+, proton + Carbamoyl phosphate  (chloroplast)
   Genes: lcl_NC_033796.1_prot_XP_020257514.1_2606 and At3g27740

Subsystem: MetaCyc:L-arginine biosynthesis II (acetyl cycle)